v1 (niazchebuet/mazie_CH): Cysteine and methionine metabolism (part 2 of 2)
Organism: Zea mays
137 reactions and 88 genes.
The model file names no subsystems; reactions are grouped by the subsystem or pathway that their identifiers have in BiGG, VMH, KEGG or MetaCyc, so a group may be only a fragment of its pathway.

reaction | equation | compartment | EC | gene rule | PMID
R00892[c]: L-cysteine NAD+ oxidoreductase|NADH L-cystine oxidoreductase | L-Cystine + H+ + NADH -> NAD + 2 Cys |  Bundle sheath cytosol | - | LOC100275408 [GRMZM2G157683] | -
R00782[c]: L-Cysteine hydrogen-sulfide-lyase (deaminating  pyruvate-forming) | H2O + Cys <-> Ammonia + Pyruvate + Hydrogen Sulfide |  Bundle sheath cytosol | - | LOC100281708 [GRMZM2G167156] | -
R00893[c]: L-Cysteine oxygen oxidoreductase | Oxygen + Cys <-> 3-Sulfino-L-Alanine |  Bundle sheath cytosol | - | - | -
R02409[c]: Coenzyme A oxidized-glutathione oxidoreductase | L-Cystine + 2 H+ + Sulfate <-> H2O + Cys + S-Sulfo-L-Cysteine |  Bundle sheath cytosol | - | - | -
R03260[c]: O-Succinyl-L-homoserine succinate-lyase (adding cysteine) | Cys + O-Succinyl-L-Homoserine <-> Suc + L-Cystathionine |  Bundle sheath cytosol | - | LOC100191523 [GRMZM2G113873] | -
R00892[p]: L-cysteine NAD+ oxidoreductase|NADH L-cystine oxidoreductase | H+ + NADH + L-Cystine -> 2 Cys + NAD |  Bundle sheath plastid | - | LOC100275408 [GRMZM2G157683] | -
R00892[d]: L-cysteine NAD+ oxidoreductase|NADH L-cystine oxidoreductase | L-Cystine + H+ + NADH -> NAD + 2 Cys |  Mesophyll cytosol | - | LOC100275408 [GRMZM2G157683] | -
R00782[d]: L-Cysteine hydrogen-sulfide-lyase (deaminating  pyruvate-forming) | H2O + Cys <-> Ammonia + Pyruvate + Hydrogen Sulfide |  Mesophyll cytosol | - | LOC100281708 [GRMZM2G167156] | -
R00893[d]: L-Cysteine oxygen oxidoreductase | Oxygen + Cys <-> 3-Sulfino-L-Alanine |  Mesophyll cytosol | - | - | -
R02409[d]: Coenzyme A oxidized-glutathione oxidoreductase | L-Cystine + 2 H+ + Sulfate <-> H2O + Cys + S-Sulfo-L-Cysteine |  Mesophyll cytosol | - | - | -
R00892[q]: L-cysteine NAD+ oxidoreductase|NADH L-cystine oxidoreductase | NADH + H+ + L-Cystine -> NAD + 2 Cys |  Mesophyll plastid | - | LOC100275408 [GRMZM2G157683] | -
R00895[m]: L-Cysteine 2-oxoglutarate aminotransferase | 2-Ketoglutarate + Cys <-> Glt + Mercaptopyruvate |  Bundle sheath mitochondria | - | LOC100273311 [GRMZM2G094712] | -
R03105[m]: 3-Mercaptopyruvate cyanide sulfurtransferase | Sulfite + Mercaptopyruvate <-> Pyruvate + S2O3 |  Bundle sheath mitochondria | - | LOC100275494 [GRMZM2G029262] | -
R01113[c]: Glutathione L-cystine oxidoreductase | L-Cystine + 2 Glutathione -> 2 Cys + Glutathione Disulfide |  Bundle sheath cytosol | - | - | -
R01113[x]: Glutathione L-cystine oxidoreductase | 2 Glutathione + L-Cystine -> 2 Cys + Glutathione Disulfide |  Bundle Sheath Peroxisome | - | - | -
R00895[x]: L-Cysteine 2-oxoglutarate aminotransferase | 2-Ketoglutarate + Cys <-> Glt + Mercaptopyruvate |  Bundle Sheath Peroxisome | - | LOC100273311 [GRMZM2G094712] | -
R01113[d]: Glutathione L-cystine oxidoreductase | L-Cystine + 2 Glutathione -> 2 Cys + Glutathione Disulfide |  Mesophyll cytosol | - | - | -
R01113[n]: Glutathione L-cystine oxidoreductase | 2 Glutathione + L-Cystine -> 2 Cys + Glutathione Disulfide |  Mesophyll mitochondria | - | - | -
R00893[n]: L-Cysteine oxygen oxidoreductase | Oxygen + Cys <-> 3-Sulfino-L-Alanine |  Mesophyll mitochondria | - | - | -
R02619[n]: 3-sulfino-L-alanine 2-oxoglutarate aminotransferase | 2-Ketoglutarate + 3-Sulfino-L-Alanine <-> Glt + 3-Sulfinyl-Pyruvate |  Mesophyll mitochondria | - | LOC100273311 [GRMZM2G094712] or LOC100274119 [GRMZM2G146677] or GRMZM2G469150 or LOC100279580 [GRMZM2G018006] or got2 or LOC100276531 [GRMZM2G400604] | -
R00895[n]: L-Cysteine 2-oxoglutarate aminotransferase | 2-Ketoglutarate + Cys <-> Glt + Mercaptopyruvate |  Mesophyll mitochondria | - | LOC100273311 [GRMZM2G094712] | -
R02433[n]: L-cysteate 2-oxoglutarate aminotransferase | 2-Ketoglutarate + L-Cysteate <-> Glt + 3-Sulfopyruvate |  Mesophyll mitochondria | - | LOC100273311 [GRMZM2G094712] | -
R03105[n]: 3-Mercaptopyruvate cyanide sulfurtransferase | Sulfite + Mercaptopyruvate <-> Pyruvate + S2O3 |  Mesophyll mitochondria | - | LOC100275494 [GRMZM2G029262] | -
R01286[p]: L-cystathionine L-homocysteine-lyase (deaminating  pyruvate-forming) | H2O + L-Cystathionine -> Pyruvate + Ammonia + Homo-Cys |  Bundle sheath plastid | - | LOC100281708 [GRMZM2G167156] | -
R01401[d]: Methylthioadenosine methylthioribohydrolase | H2O + 5-Methylthioadenosine -> Adenine + 5-Methylthio-D-Ribose |  Mesophyll cytosol | - | ACF83838 or LOC100286299 [GRMZM5G896883] or LOC100193148 [GRMZM2G171111] | -
R04143[d]: ATP S5-methyl-5-thio-D-ribose 1-phosphotransferase | ATP + 5-Methylthio-D-Ribose -> ADP + S-Methyl-5-Thio-D-Ribose 1-Phosphate |  Mesophyll cytosol | - | LOC100283015 [GRMZM2G464137] | -
R04420[d]: 5-Methylthio-5-deoxy-D-ribose-1-phosphate ketol-isomerase | S-Methyl-5-Thio-D-Ribose 1-Phosphate -> S-Methyl-5-Thio-D-Ribulose 1-Phosphate |  Mesophyll cytosol | - | IDI2 [GRMZM2G139533] | -
R07392[d]: S-methyl-5-thio-D-ribulose-1-phosphate hydro-lyase | S-Methyl-5-Thio-D-Ribulose 1-Phosphate -> H2O + 2,3-Diketo-5-Methylthiopentyl-1-Phosphate |  Mesophyll cytosol | - | LOC100282341 [IDP388] | -
R07393[d]: 2,3-diketo-5-methylthiopentyl-1-phosphate keto---enol-isomerase | 2,3-Diketo-5-Methylthiopentyl-1-Phosphate -> 2-Hydroxy-3-Keto-5-Methylthio-1-Phosphop |  Mesophyll cytosol | - | - | -
R07394[d]: 2-hydroxy-5-(methylthio)-3-oxopent-1-enyl phosphate phosphohydrolase | H2O + 2-Hydroxy-3-Keto-5-Methylthio-1-Phosphop -> Orthophosphate + 1,2-Dihydroxy-5-(Methylthio)Pent-1-En-3-One |  Mesophyll cytosol | - | - | -
R07363[d]: 1,2-dihydroxy-5-(methylthio)pent-1-en-3-one oxygen oxidoreductase (formate- and CO-forming) | Oxygen + 1,2-Dihydroxy-5-(Methylthio)Pent-1-En-3-One <-> Carbon-Monoxide + Carboxyl-Group + 3-(Methylthio)Propionic Acid |  Mesophyll cytosol | - | GRMZM2G165998 | -
R07364[d]: 1,2-dihydroxy-5-(methylthio)pent-1-en-3-one oxygen oxidoreductase (formate-forming) | Oxygen + 1,2-Dihydroxy-5-(Methylthio)Pent-1-En-3-One -> Carboxyl-Group + 4-Methylthio-2-Oxobutanoic Acid |  Mesophyll cytosol | - | GRMZM2G165998 | -
R07396[d]: 2-keto-4-methylthiobutyrate transamination | Glt + 4-Methylthio-2-Oxobutanoic Acid <-> 2-Ketoglutarate + L-Methionine |  Mesophyll cytosol | - | LOC100279999 [GRMZM2G139813] or LOC100279205 [GRMZM2G002652] | -
R00654[d]: L-methionine methanethiol-lyase (deaminating 2-oxobutanoate-forming) | H2O + L-Methionine -> Ammonia + 2-Oxobutanoate + Methanethiol |  Mesophyll cytosol | - | LOC100276369 [GRMZM2G067265] or LOC103628064 [GRMZM2G078097] or LOC100276369 [GRMZM2G067265] or LOC100285862 [GRMZM2G450498] or LOC103628064 [GRMZM2G078097] or LOC100285862 [GRMZM2G450498] | -
R07395[d]: 5-(methylthio)-2,3-dioxopentyl-phosphate phosphohydrolase (isomerizing) | H2O + 2,3-Diketo-5-Methylthiopentyl-1-Phosphate <-> Orthophosphate + 1,2-Dihydroxy-5-(Methylthio)Pent-1-En-3-One |  Mesophyll cytosol | - | LOC100194257 [GRMZM2G111164] | -
R01777[c]: Succinyl-CoA L-homoserine O-succinyltransferase | Homo-Ser + Suc-CoA <-> CoA + O-Succinyl-L-Homoserine |  Bundle sheath cytosol | - | - | -
R00999[c]: O-Succinyl-L-homoserine succinate-lyase (deaminating  2-oxobutanoate-forming) | H2O + O-Succinyl-L-Homoserine -> Ammonia + Suc + 2-Oxobutanoate |  Bundle sheath cytosol | - | LOC100191523 [GRMZM2G113873] | -
R01777[n]: Succinyl-CoA L-homoserine O-succinyltransferase | Homo-Ser + Suc-CoA <-> CoA + O-Succinyl-L-Homoserine |  Mesophyll mitochondria | - | - | -
R00999[n]: O-Succinyl-L-homoserine succinate-lyase (deaminating  2-oxobutanoate-forming) | H2O + O-Succinyl-L-Homoserine -> Ammonia + Suc + 2-Oxobutanoate |  Mesophyll mitochondria | - | LOC100191523 [GRMZM2G113873] | -
R02026[p]: O-acetyl-L-homoserine acetate-lyase (L-homocysteine forming) | H+ + Red-Thioredoxin + S2O3 + O-Acetyl-L-Homoserine -> Ox-Thioredoxin + Sulfite + Acet + Homo-Cys |  Bundle sheath plastid | - | LOC100191523 [GRMZM2G113873] | -
R03104[c]: 3-Mercaptolactate NAD+ oxidoreductase | NAD + 3-Mercaptolactate -> H+ + NADH + Mercaptopyruvate |  Bundle sheath cytosol | - | LOC100193279 [GRMZM2G173192] | -
R03104[p]: 3-Mercaptolactate NAD+ oxidoreductase | NAD + 3-Mercaptolactate -> H+ + NADH + Mercaptopyruvate |  Bundle sheath plastid | - | LOC100193279 [GRMZM2G173192] | -
R03104[x]: 3-Mercaptolactate NAD+ oxidoreductase | NAD + 3-Mercaptolactate -> H+ + NADH + Mercaptopyruvate |  Bundle Sheath Peroxisome | - | LOC100193279 [GRMZM2G173192] | -
R03104[d]: 3-Mercaptolactate NAD+ oxidoreductase | NAD + 3-Mercaptolactate -> H+ + NADH + Mercaptopyruvate |  Mesophyll cytosol | - | LOC100193279 [GRMZM2G173192] | -
R03104[n]: 3-Mercaptolactate NAD+ oxidoreductase | NAD + 3-Mercaptolactate -> H+ + NADH + Mercaptopyruvate |  Mesophyll mitochondria | - | LOC100193279 [GRMZM2G173192] | -
R03104[q]: 3-Mercaptolactate NAD+ oxidoreductase | NAD + 3-Mercaptolactate -> NADH + H+ + Mercaptopyruvate |  Mesophyll plastid | - | LOC100193279 [GRMZM2G173192] | -
R04858[m]: S-Adenosyl-L-methionine DNA (cytosine-5-)-methyltransferase | S-Adenosyl-L-Methionine + DNA Cytosine <-> Adenosyl-Homo-Cys + 5-Methylcytosine-DNA |  Bundle sheath mitochondria | - | met2 [GRMZM2G025592] or LOC103632028 [GRMZM2G333916] | -
R04858[x]: S-Adenosyl-L-methionine DNA (cytosine-5-)-methyltransferase | S-Adenosyl-L-Methionine + DNA Cytosine <-> Adenosyl-Homo-Cys + 5-Methylcytosine-DNA |  Bundle Sheath Peroxisome | - | met2 [GRMZM2G025592] or LOC103632028 [GRMZM2G333916] | -
R04858[d]: S-Adenosyl-L-methionine DNA (cytosine-5-)-methyltransferase | S-Adenosyl-L-Methionine + DNA Cytosine <-> Adenosyl-Homo-Cys + 5-Methylcytosine-DNA |  Mesophyll cytosol | - | met2 [GRMZM2G025592] or LOC103632028 [GRMZM2G333916] | -
R00192[d]: S-Adenosyl-L-homocysteine hydrolase | H2O + Adenosyl-Homo-Cys -> Homo-Cys + Adenosine |  Mesophyll cytosol | - | LOC100282150 [GRMZM2G015295] or LOC103629598 [GRMZM5G854499] or LOC103626393 [GRMZM2G162184] or LOC103629598 [GRMZM5G854499] or ahh1 or LOC103629598 [GRMZM5G854499] or LOC103648899 [GRMZM2G111909] or LOC103626393 [GRMZM2G162184] or ahh1 or LOC103626393 [GRMZM2G162184] or LOC103648899 [GRMZM2G111909] or ahh1 or LOC103648899 [GRMZM2G111909] | -
R04405[d]: 5-Methyltetrahydropteroyltri-L-glutamate L-homocysteine S-methyltransferase | Homo-Cys + 5-Methyltetrahydropteroyltri-L-Glutamate -> L-Methionine + Tetrahydropteroyltri-L-Glutamate |  Mesophyll cytosol | - | GRMZM2G453616 or LOC541714 [GRMZM2G112149] or LOC541942 [GRMZM2G149751] or LOC541714 [GRMZM2G112149] or LOC100286153 [GRMZM2G165747] or LOC541942 [GRMZM2G149751] or LOC100286153 [GRMZM2G165747] | -
R00194[d]: S-Adenosyl-L-homocysteine homocysteinylribohydrolase | H2O + Adenosyl-Homo-Cys -> Adenine + S-Ribosyl-L-Homocysteine |  Mesophyll cytosol | - | LOC100286299 [GRMZM5G896883] or LOC100193148 [GRMZM2G171111] | -
R01291[d]: S-(5-deoxy-D-ribos-5-yl)-L-homocysteine homocysteine-lyase [(4S)-4,5-dihydroxypentan-2,3-dione-forming] | S-Ribosyl-L-Homocysteine -> Homo-Cys + (4S)-4,5-Dihydroxypentan-2,3-Dione |  Mesophyll cytosol | - | - | -
R04858[n]: S-Adenosyl-L-methionine DNA (cytosine-5-)-methyltransferase | S-Adenosyl-L-Methionine + DNA Cytosine <-> Adenosyl-Homo-Cys + 5-Methylcytosine-DNA |  Mesophyll mitochondria | - | met2 [GRMZM2G025592] or LOC103632028 [GRMZM2G333916] | -
R07363[m]: 1,2-dihydroxy-5-(methylthio)pent-1-en-3-one oxygen oxidoreductase (formate- and CO-forming) | Oxygen + 1,2-Dihydroxy-5-(Methylthio)Pent-1-En-3-One <-> Carboxyl-Group + Carbon-Monoxide + 3-(Methylthio)Propionic Acid |  Bundle sheath mitochondria | - | GRMZM2G165998 | -
R07395[p]: 5-(methylthio)-2,3-dioxopentyl-phosphate phosphohydrolase (isomerizing) | H2O + 2,3-Diketo-5-Methylthiopentyl-1-Phosphate <-> Orthophosphate + 1,2-Dihydroxy-5-(Methylthio)Pent-1-En-3-One |  Bundle sheath plastid | - | LOC100194257 [GRMZM2G111164] | -
R07363[p]: 1,2-dihydroxy-5-(methylthio)pent-1-en-3-one oxygen oxidoreductase (formate- and CO-forming) | Oxygen + 1,2-Dihydroxy-5-(Methylthio)Pent-1-En-3-One <-> Carbon-Monoxide + Carboxyl-Group + 3-(Methylthio)Propionic Acid |  Bundle sheath plastid | - | GRMZM2G165998 | -
R07395[x]: 5-(methylthio)-2,3-dioxopentyl-phosphate phosphohydrolase (isomerizing) | H2O + 2,3-Diketo-5-Methylthiopentyl-1-Phosphate <-> Orthophosphate + 1,2-Dihydroxy-5-(Methylthio)Pent-1-En-3-One |  Bundle Sheath Peroxisome | - | LOC100194257 [GRMZM2G111164] | -
R07363[x]: 1,2-dihydroxy-5-(methylthio)pent-1-en-3-one oxygen oxidoreductase (formate- and CO-forming) | Oxygen + 1,2-Dihydroxy-5-(Methylthio)Pent-1-En-3-One <-> Carboxyl-Group + Carbon-Monoxide + 3-(Methylthio)Propionic Acid |  Bundle Sheath Peroxisome | - | GRMZM2G165998 | -
R07395[n]: 5-(methylthio)-2,3-dioxopentyl-phosphate phosphohydrolase (isomerizing) | H2O + 2,3-Diketo-5-Methylthiopentyl-1-Phosphate <-> Orthophosphate + 1,2-Dihydroxy-5-(Methylthio)Pent-1-En-3-One |  Mesophyll mitochondria | - | LOC100194257 [GRMZM2G111164] | -
R07363[n]: 1,2-dihydroxy-5-(methylthio)pent-1-en-3-one oxygen oxidoreductase (formate- and CO-forming) | Oxygen + 1,2-Dihydroxy-5-(Methylthio)Pent-1-En-3-One <-> Carboxyl-Group + Carbon-Monoxide + 3-(Methylthio)Propionic Acid |  Mesophyll mitochondria | - | GRMZM2G165998 | -
R07395[q]: 5-(methylthio)-2,3-dioxopentyl-phosphate phosphohydrolase (isomerizing) | H2O + 2,3-Diketo-5-Methylthiopentyl-1-Phosphate <-> Orthophosphate + 1,2-Dihydroxy-5-(Methylthio)Pent-1-En-3-One |  Mesophyll plastid | - | LOC100194257 [GRMZM2G111164] | -
R07363[q]: 1,2-dihydroxy-5-(methylthio)pent-1-en-3-one oxygen oxidoreductase (formate- and CO-forming) | Oxygen + 1,2-Dihydroxy-5-(Methylthio)Pent-1-En-3-One <-> Carbon-Monoxide + Carboxyl-Group + 3-(Methylthio)Propionic Acid |  Mesophyll plastid | - | GRMZM2G165998 | -
R00177[c]: ATP L-methionine S-adenosyltransferase | H2O + ATP + L-Methionine -> Orthophosphate + S-Adenosyl-L-Methionine + Diphosphate |  Bundle sheath cytosol | - | LOC100279822 [GRMZM2G061135] or LOC100191838 [GRMZM2G117198] | -
R00178[c]: S-adenosyl-L-methionine carboxy-lyase [(5-deoxy-5-adenosyl)(3-aminopropyl)methylsulfonium-forming] | S-Adenosyl-L-Methionine + H+ -> CO2 + S-Adenosylmethioninamine |  Bundle sheath cytosol | - | LOC103632784 [GRMZM2G060369] or LOC542733 [GRMZM2G154397] or LOC100282888 [GRMZM2G461159] or GRMZM2G137942 or LOC100282559 [GRMZM2G125635] or LOC100282888 [IDP754] or LOC100283320 [GRMZM2G366392] or LOC542733 [sam2] | -
R01920[c]: S-adenosylmethioninamine putrescine 3-aminopropyltransferase | S-Adenosylmethioninamine + Putrescine -> Spermidine + 5-Methylthioadenosine |  Bundle sheath cytosol | - | LOC100282908 [GRMZM2G064163] | -
R01401[c]: Methylthioadenosine methylthioribohydrolase | H2O + 5-Methylthioadenosine -> Adenine + 5-Methylthio-D-Ribose |  Bundle sheath cytosol | - | ACF83838 or LOC100286299 [GRMZM5G896883] or LOC100193148 [GRMZM2G171111] | -
R04143[c]: ATP S5-methyl-5-thio-D-ribose 1-phosphotransferase | ATP + 5-Methylthio-D-Ribose -> ADP + S-Methyl-5-Thio-D-Ribose 1-Phosphate |  Bundle sheath cytosol | - | LOC100283015 [GRMZM2G464137] | -
R04420[c]: 5-Methylthio-5-deoxy-D-ribose-1-phosphate ketol-isomerase | S-Methyl-5-Thio-D-Ribose 1-Phosphate -> S-Methyl-5-Thio-D-Ribulose 1-Phosphate |  Bundle sheath cytosol | - | IDI2 [GRMZM2G139533] | -
R07392[c]: S-methyl-5-thio-D-ribulose-1-phosphate hydro-lyase | S-Methyl-5-Thio-D-Ribulose 1-Phosphate -> H2O + 2,3-Diketo-5-Methylthiopentyl-1-Phosphate |  Bundle sheath cytosol | - | LOC100282341 [IDP388] | -
R07393[c]: 2,3-diketo-5-methylthiopentyl-1-phosphate keto---enol-isomerase | 2,3-Diketo-5-Methylthiopentyl-1-Phosphate -> 2-Hydroxy-3-Keto-5-Methylthio-1-Phosphop |  Bundle sheath cytosol | - | - | -
R07394[c]: 2-hydroxy-5-(methylthio)-3-oxopent-1-enyl phosphate phosphohydrolase | H2O + 2-Hydroxy-3-Keto-5-Methylthio-1-Phosphop -> Orthophosphate + 1,2-Dihydroxy-5-(Methylthio)Pent-1-En-3-One |  Bundle sheath cytosol | - | - | -
R07363[c]: 1,2-dihydroxy-5-(methylthio)pent-1-en-3-one oxygen oxidoreductase (formate- and CO-forming) | Oxygen + 1,2-Dihydroxy-5-(Methylthio)Pent-1-En-3-One <-> Carboxyl-Group + Carbon-Monoxide + 3-(Methylthio)Propionic Acid |  Bundle sheath cytosol | - | GRMZM2G165998 | -
R07364[c]: 1,2-dihydroxy-5-(methylthio)pent-1-en-3-one oxygen oxidoreductase (formate-forming) | Oxygen + 1,2-Dihydroxy-5-(Methylthio)Pent-1-En-3-One -> Carboxyl-Group + 4-Methylthio-2-Oxobutanoic Acid |  Bundle sheath cytosol | - | GRMZM2G165998 | -
R07396[c]: 2-keto-4-methylthiobutyrate transamination | Glt + 4-Methylthio-2-Oxobutanoic Acid <-> 2-Ketoglutarate + L-Methionine |  Bundle sheath cytosol | - | LOC100279999 [GRMZM2G139813] or LOC100279205 [GRMZM2G002652] | -
R00654[c]: L-methionine methanethiol-lyase (deaminating 2-oxobutanoate-forming) | H2O + L-Methionine -> Ammonia + 2-Oxobutanoate + Methanethiol |  Bundle sheath cytosol | - | LOC100276369 [GRMZM2G067265] or LOC103628064 [GRMZM2G078097] or LOC100276369 [GRMZM2G067265] or LOC100285862 [GRMZM2G450498] or LOC103628064 [GRMZM2G078097] or LOC100285862 [GRMZM2G450498] | -
R07395[c]: 5-(methylthio)-2,3-dioxopentyl-phosphate phosphohydrolase (isomerizing) | H2O + 2,3-Diketo-5-Methylthiopentyl-1-Phosphate <-> Orthophosphate + 1,2-Dihydroxy-5-(Methylthio)Pent-1-En-3-One |  Bundle sheath cytosol | - | LOC100194257 [GRMZM2G111164] | -
R02869[c]: S-adenosylmethioninamine spermidine 3-aminopropyltransferase | Spermidine + S-Adenosylmethioninamine -> Spermine + 5-Methylthioadenosine |  Bundle sheath cytosol | - | LOC732743 [GRMZM2G047867] or LOC100282933 [GRMZM2G120578] or LOC732743 [GRMZM2G047867] or LOC100279222 [GRMZM2G060896] or LOC100282933 [GRMZM2G120578] or LOC100279222 [GRMZM2G060896] | -
R00650[c]: S-Adenosyl-L-methionine L-homocysteine S-methyltransferase | S-Adenosyl-L-Methionine + Homo-Cys -> L-Methionine + Adenosyl-Homo-Cys |  Bundle sheath cytosol | - | LOC541874 [GRMZM2G117240] | -
R00192[c]: S-Adenosyl-L-homocysteine hydrolase | H2O + Adenosyl-Homo-Cys -> Homo-Cys + Adenosine |  Bundle sheath cytosol | - | LOC100282150 [GRMZM2G015295] or LOC103629598 [GRMZM5G854499] or LOC103626393 [GRMZM2G162184] or LOC103629598 [GRMZM5G854499] or ahh1 or LOC103629598 [GRMZM5G854499] or LOC103648899 [GRMZM2G111909] or LOC103626393 [GRMZM2G162184] or ahh1 or LOC103626393 [GRMZM2G162184] or LOC103648899 [GRMZM2G111909] or ahh1 or LOC103648899 [GRMZM2G111909] | -
R04405[c]: 5-Methyltetrahydropteroyltri-L-glutamate L-homocysteine S-methyltransferase | Homo-Cys + 5-Methyltetrahydropteroyltri-L-Glutamate -> L-Methionine + Tetrahydropteroyltri-L-Glutamate |  Bundle sheath cytosol | - | GRMZM2G453616 or LOC541714 [GRMZM2G112149] or LOC541942 [GRMZM2G149751] or LOC541714 [GRMZM2G112149] or LOC100286153 [GRMZM2G165747] or LOC541942 [GRMZM2G149751] or LOC100286153 [GRMZM2G165747] | -
R00194[c]: S-Adenosyl-L-homocysteine homocysteinylribohydrolase | H2O + Adenosyl-Homo-Cys -> Adenine + S-Ribosyl-L-Homocysteine |  Bundle sheath cytosol | - | LOC100286299 [GRMZM5G896883] or LOC100193148 [GRMZM2G171111] | -
R01291[c]: S-(5-deoxy-D-ribos-5-yl)-L-homocysteine homocysteine-lyase [(4S)-4,5-dihydroxypentan-2,3-dione-forming] | S-Ribosyl-L-Homocysteine -> Homo-Cys + (4S)-4,5-Dihydroxypentan-2,3-Dione |  Bundle sheath cytosol | - | - | -
R04858[c]: S-Adenosyl-L-methionine DNA (cytosine-5-)-methyltransferase | S-Adenosyl-L-Methionine + DNA Cytosine <-> Adenosyl-Homo-Cys + 5-Methylcytosine-DNA |  Bundle sheath cytosol | - | met2 [GRMZM2G025592] or LOC103632028 [GRMZM2G333916] | -